One subsystem of AGORA2 Salmonella enterica subsp enterica serovar Heidelberg str SL476, a genome-scale metabolic model of Salmonella enterica subsp enterica serovar Heidelberg str SL476, version 2.01: 3 reactions and 3 genes.

- p-Hydroxyphenylethanolamine <-> (4-hydroxyphenyl)acetaldehyde + Ammonium in the cytosol. Octopamine hydro-lyase (deaminating), encoded by SEHA_RS12610 or WP_012512947.1.
- Flavin adenine dinucleotide oxidized + Water + trimethylamine -> Flavin adenine dinucleotide reduced + proton + Trimethylamine N-oxide in the cytosol. NADH:trimethylamine-N-oxide oxidoreductase, irreversible, encoded by SEHA_RS20140.
- 2 proton + Nicotinamide adenine dinucleotide - reduced + Trimethylamine N-oxide -> Water + Nicotinamide adenine dinucleotide + trimethylamine in the cytosol. NADH:trimethylamine-N-oxide oxidorductase, irreversible, encoded by SEHA_RS20140.

Genes: SEHA_RS20140, SEHA_RS12610, WP_012512947.1

Subsystem: Primary amine metabolism